Organism: Saccharomyces cerevisiae
Category: Metabolic

## Description
The biosynthesis of cardiolipin (CL) begins in the endoplasmic reticulum. Glycerone phosphate interacts with an NADPH resulting in the release of NADP and glycerol 3-phosphate. Glycerol 3-phosphate reacts with glycerol-3-phosphate O-acyltransferase resulting in the release of 1-acyl-sn-glycerol 3-phosphate (lysophosphatidic acid or LysoPA). The resulting compound reacts with an acyl-CoA via lysophosphatidate acyltransferase, resulting in the release of a phosphatidic acid (PA or 1,2-diacyl-sn-glycerol 3-phosphate). Phosphatidic acid is transported to the mitochondrial outer membrane. Once in, it gets transported into the mitochondrial inner membrane. The phosphatidic acid reacts with cytidine triphosphate through a phosphatidate cytidyltransferase resulting in the release of a CDP-diacylglycerol (CDP-DG). The resulting compound reacts with a glycerol 3-phosphate through a CDP-diacylglycerol-glycerol-3-phosphate 3-phosphatidyltransferase resulting in the release of cytidine monophosphate and phosphatidylglycerophosphate (PGP). PGP reacts with phosphatidylglycerophosphatase GEP4 resulting in the release of phosphatidylglycerol (PG). PG reacts with a CDP-DG through a cardiolipin synthase resulting in the release of CL and cytidine monophosphate. Cardiolipin remodelling begins with the removal of an acyl chain to form 1-monolysocardiolipin (1-MLCL) via the lipase Cld1p. This is followed by the enzyme Taz1p transferring an acyl chain from a phospholipid (e.g. phosphatidylcholine) to reform cardiolipin.

## Steps
1. Hydrogen Ion + Glycerone phosphate + NADPH => NADP + Glycerol 3-phosphate
2. (2E)-Hexadecenoyl-CoA + Glycerol 3-phosphate => Coenzyme A + 1-palmitoylglycerol 3-phosphate; enzyme: Glycerol-3-phosphate O-acyltransferase (GPT2, SCT1)
3. Palmityl-CoA + 1-palmitoylglycerol 3-phosphate => Coenzyme A + PA(14:1(9Z)/15:0); enzyme: oleoyl-CoA: lysophosphatidate acyltransferase (LOA1, ALE1, TGL4, SLC1, TGL5)
4. Transport: PA(14:1(9Z)/15:0) [Endoplasmic Reticulum] => PA(14:1(9Z)/15:0) [Mitochondrial Outer Membrane]; transporter: ERMES COMPLEX (MMM1, MDM12, MDM10, MDM34)
5. Transport: PA(14:1(9Z)/15:0) [Mitochondrial Outer Membrane] => PA(14:1(9Z)/15:0) [Inner Membrane]; transporter: Ups1/Mdm35p heterodimer (UPS1, MDM35)
6. Cytidine triphosphate + Hydrogen Ion + PA(14:1(9Z)/15:0) => CDP-DG(14:1(9Z)/15:0) + Pyrophosphate; enzyme: Phosphatidate cytidylyltransferase (CDS1, TAM41); EC 2.7.7.41
7. CDP-DG(14:1(9Z)/15:0) + Glycerol 3-phosphate => Cytidine monophosphate + PGP(16:0/16:0) + Hydrogen Ion; enzyme: CDP-diacylglycerol--glycerol-3-phosphate 3-phosphatidyltransferase (PGS1); EC 2.7.8.5
8. Water + PGP(16:0/16:0) => PG(16:0/16:0) + Phosphate; enzyme: Phosphatidylglycerophosphatase GEP4, mitochondrial (GEP4); EC 3.1.3.27
9. PG(16:0/16:0) + CDP-DG(18:1(9Z)/25:0) => Cytidine monophosphate + CL(14:1(9Z)/15:0/18:1(9Z)/25:0) + Hydrogen Ion; enzyme: Cardiolipin synthase (CMP-forming) (CRD1); EC 2.7.8.41
10. CL(14:1(9Z)/15:0/18:1(9Z)/25:0) => CL(14:1(9Z)/15:0/18:1(9Z)/25:0) (the change is not specified)
11. CL(14:1(9Z)/15:0/18:1(9Z)/25:0) => 1-MLCL(0:0/16:0/16:0/16:0); enzyme: lipase Cldp1 (CENPK1137D_3078)
12. 1-MLCL(0:0/16:0/16:0/16:0) => 2-MLCL(16:0/16:0/16:0/0:0)
13. 2-MLCL(16:0/16:0/16:0/0:0) => 2-MLCL(16:0/16:0/16:0/0:0) (the change is not specified)
14. 2-MLCL(16:0/16:0/16:0/0:0) => CL(14:1(9Z)/15:0/18:1(9Z)/25:0); enzyme: transacylase Taz1p (CENPK1137D_1833)

## Proteins
Glycerol-3-phosphate O-acyltransferase 2 (GPT2, P36148); Glycerol-3-phosphate O-acyltransferase 1 (SCT1, P32784); acyl-CoA:lyso-phospholipid acyltransferase (ALE1, Q08548); Probable 1-acyl-sn-glycerol-3-phosphate acyltransferase (SLC1, P33333); Lipase 4 (TGL4, P36165); Lysophosphatidic acid:oleoyl-CoA acyltransferase 1 (LOA1, Q06508); Lipase 5 (TGL5, Q12043); CDP-diacylglycerol--glycerol-3-phosphate 3-phosphatidyltransferase (PGS1, P25578); Phosphatidate cytidylyltransferase, mitochondrial (TAM41, P53230); Phosphatidylglycerophosphatase GEP4, mitochondrial (GEP4, P38812); Protein UPS1, mitochondrial (UPS1, Q05776); Mitochondrial distribution and morphology protein 34 (MDM34, P53083); Phosphatidate cytidylyltransferase (CDS1, P38221); Mitochondrial distribution and morphology protein 35 (MDM35, O60200); Maintenance of mitochondrial morphology protein 1 (MMM1, P41800); Mitochondrial distribution and morphology protein 10 (MDM10, P18409); Mitochondrial distribution and morphology protein 12 (MDM12, Q92328); Cardiolipin synthase (CMP-forming) (CRD1, Q07560); lipase Cldp1 (CENPK1137D_3078, N1P9W4); transacylase Taz1p (CENPK1137D_1833, N1NWI7)

## Metabolites
(2E)-Hexadecenoyl-CoA; 1-MLCL(0:0/16:0/16:0/16:0); 1-palmitoylglycerol 3-phosphate; 2-MLCL(16:0/16:0/16:0/0:0); CDP-DG(14:1(9Z)/15:0); CDP-DG(18:1(9Z)/25:0); CL(14:1(9Z)/15:0/18:1(9Z)/25:0); Coenzyme A; Cytidine monophosphate; Cytidine triphosphate; Glycerol 3-phosphate; Glycerone phosphate; Hydrogen Ion; NADP; NADPH; PA(14:1(9Z)/15:0); PG(16:0/16:0); PGP(16:0/16:0); Palmityl-CoA; Phosphate; Pyrophosphate; Water

Pathway: Cardiolipin Biosynthesis CL(14:1(9Z)/15:0/18:1(9Z)/25:0) (SMP0009946, PW010804)